One subsystem of AGORA2 Escherichia coli 5905, a genome-scale metabolic model of Escherichia coli 5905, version 2.01: 30 reactions and 41 genes.

- L-homoserine + Succinyl-CoA → CoA + O-Succinyl-L-homoserine in the cytosol. homoserine O-succinyltransferase (EC 2.3.1.46), encoded by 1005558.3.5330.peg.
- L-cysteine + O-Succinyl-L-homoserine ⇌ L-cystathionine + H+ + Succinate in the cytosol. O-succinylhomoserine lyase reversible (EC 4.2.99.9), encoded by WP_001301705.1 or BE22_RS01350.
- L-cystathionine + H2O → L-homocysteine + Ammonium + Pyruvate in the cytosol. cystathionine b-lyase (EC 4.4.1.8), encoded by BE22_RS05915 or WP_001302355.1.
- S-Adenosyl-L-homocysteine + H2O ⇌ Adenosine + L-homocysteine in the cytosol. Adenosylhomocysteinase (EC 3.3.1.1), encoded by WP_000891621.1.
- L-homocysteine + L-serine → L-cystathionine + H2O in the cytosol. Cystathionine Beta-Synthase (EC 4.2.1.22), encoded by 1005558.3.3575_5.peg or 1005558.3.3582_7.peg.
- 5-Methyltetrahydrofolate + L-homocysteine → H+ + L-methionine + 5,6,7,8-Tetrahydrofolate in the cytosol. Methionine Synthase (EC 2.1.1.13), encoded by 1005558.3.5338.peg.
- ATP + H2O + L-methionine → S-Adenosyl-L-methionine + phosphate + Diphosphate in the cytosol. Methionine Adenosyltransferase (EC 2.5.1.6), encoded by BE22_RS06490 or BE22_RS33250.
- 5 Methyltetrahydropteroyltri L glutamate + S-Adenosyl-L-homocysteine + H+ ⇌ S-Adenosyl-L-methionine + Tetrahydropteroyltri L glutamate in the cytosol. Methyltransferase (EC 2.1.1.-), encoded by BE22_RS01715 or WP_000153905.1.
- S-Adenosyl-L-methionine + (S)-Coclaurine ⇌ S-Adenosyl-L-homocysteine + H+ + (S)-N-Methylcoclaurine in the cytosol. S-adenosyl-L-methionine:(S)-coclaurine-N-methyltransferase, encoded by BE22_RS14995 or WP_001286575.1.
- S-Adenosyl-L-homocysteine + H2O ⇌ Adenine + S-Ribosyl-L-homocysteine in the cytosol. S-adenosylhomocysteine nucleosidase reversible (EC 3.2.2.9), encoded by BE22_RS23530 and BE22_RS23530.
- S-Ribosyl-L-homocysteine → 4,5-dihydroxy-2,3-pentanedione + L-homocysteine in the cytosol. S-ribosylhomocysteine cleavage enzyme (EC 4.4.1.21), encoded by WP_001130215.1 or BE22_RS07820.
- 5 Methyltetrahydropteroyltri L glutamate + L-homocysteine → L-methionine + Tetrahydropteroyltri L glutamate in the cytosol. 5 methyltetrahydropteroyltriglutamate homocysteine S methyltransferase (EC 2.1.1.14), encoded by 1005558.3.5181_18.peg.
- H2O + L-methionine → 2-Oxobutanoate + Methanethiol + Ammonium in the cytosol. methionine g lyase (EC 4.4.1.11), encoded by BE22_RS12195.
- H2O + O-Succinyl-L-homoserine ⇌ 2-Oxobutanoate + H+ + Ammonium + Succinate in the cytosol. O-succinylhomoserine lyase (elimination), reversible (EC 4.2.99.9), encoded by BE22_RS01350 or WP_001301705.1.
- L-methionine ⇌ 2-Aminobut-2-enoate + Methanethiol in the cytosol. L-methionine methanethiol-lyase, encoded by BE22_RS12195.
- L-Methionine Sulfoxide + Reduced thioredoxin ⇌ H2O + L-methionine + Oxidized thioredoxin in the cytosol. L-methionine-S-oxide reductase, reversible (EC 1.8.4.13, 1.8.4.14), encoded by BE22_RS25045.
- O-Acetyl-L-serine + Reduced thioredoxin + thiosulfate(2-) ⇌ Acetate + L-cysteine + H+ + Sulfite + Oxidized thioredoxin in the cytosol. cysteine synthase (Thiosulfate) (EC 2.5.1.47), encoded by BE22_RS09075.
- L-cysteine + H2O → Hydrogen sulfide + Ammonium + Pyruvate in the cytosol. Cysteine Desulfhydrase (EC 4.4.1.1), encoded by WP_001302355.1 or BE22_RS05915.
- O-Acetyl-L-serine + Hydrogen sulfide → Acetate + L-cysteine + H+ in the cytosol. cysteine synthase (EC 2.5.1.47), encoded by 1005558.3.3575_5.peg or 1005558.3.3582_7.peg.
- 2-Oxoglutarate + L-cysteine ⇌ L-glutamate + 3-mercaptopyruvate in the cytosol. Cysteine Transaminase (EC 2.6.1.1, 2.6.1.3), encoded by WP_000612039.1.
- 2-keto-4-methylthiobutyrate + L-glutamate → 2-Oxoglutarate + L-methionine in the cytosol. 2-keto-4-methylthiobutyrate transamination (EC 2.6.1.5, 2.6.1.57), encoded by BE22_RS21025.
- 3-mercaptopyruvate + Sulfite → Pyruvate + thiosulfate(2-) in the cytosol. 3-Mercaptopyruvate:Cyanide Sulfurtransferase (EC 2.8.1.2), encoded by WP_000951213.1 or BE22_RS19940.
- 3-Sulfolactate ⇌ H+ + Pyruvate + Sulfite in the cytosol. 3-sulfolactate bisulfite-lyase, encoded by BE22_RS13550 or WP_001237796.1.
- 3-Mercaptolactate + NAD+ ⇌ H+ + 3-mercaptopyruvate + NADH in the cytosol. 3-Mercaptolactate:NAD+ Oxidoreductase (EC 1.1.1.27), encoded by BE22_RS02965.
- hydrogen cyanide + 3-mercaptopyruvate → H+ + Pyruvate + thiocyanate in the cytosol. 3-Mercaptopyruvate Sulfurtransferase (EC 2.8.1.2), encoded by BE22_RS19940 or WP_000951213.1.
- O-Acetyl-L-homoserine + L-cysteine → Acetate + L-cystathionine + H+ in the cytosol. O-Acetyl-L-homoserine succinate-lyase (adding cysteine) (EC 2.5.1.48), encoded by 1005558.3.5265.peg.
- 3 S-Adenosyl-L-methionine ⇌ 3 5-Methylthioadenosine + 4 H+ + Nicotianamine in the cytosol. S-adenosyl-L-methionine:S-adenosyl-L-methionine 3-amino-3-carboxypropyltransferase, encoded by BE22_RS09075.
- Phosphoadenosine phosphosulfate + Reduced thioredoxin → 2 H+ + adenosine 3,5-bismonophosphate(4-) + Sulfite + Oxidized thioredoxin in the cytosol. RE3009C, encoded by (unknown gene and BE22_RS07450) or (WP_000213028.1 or WP_000526515.1 or WP_000534648.1).
- Acetyl-CoA + L-serine → O-Acetyl-L-serine + CoA in the cytosol. Serine acetyltransferase (EC 2.3.1.30), encoded by 1005558.3.4902_1.peg or 1005558.3.783_4.peg.
- L-serine → Ammonium + Pyruvate in the cytosol. L-Serine Ammonia-Lyase Ec:4.3.1.17, encoded by (WP_000624305.1 or WP_000622103.1) or ((BE22_RS05420 or BE22_RS07260 or BE22_RS12725) and (BE22_RS12725 or BE22_RS07260 or BE22_RS05420)).

Subsystem: Methionine and cysteine metabolism